EMBL GEMs Gordonia terrae 3612: genome-scale metabolic model of Gordonia terrae 3612
Built automatically with CarveMe from the RefSeq genome (Machado et al. 2018, PMID 30192979).

The model has 1634 reactions, 1143 metabolites and 983 genes. Metabolites by compartment: cytosol 842, extracellular space 159, periplasm 142.
The model file names no subsystems; reactions are grouped by the subsystem or pathway that their identifiers have in BiGG, VMH, KEGG or MetaCyc, so a group may be only a fragment of its pathway.

Subsystems (reactions, genes):
- Exchange and demand reactions: 159, 0
- Cofactor and Prosthetic Group Biosynthesis: 129, 126
- Transport, Inner Membrane: 126, 79
- Cell Envelope Biosynthesis: 111, 52
- Alternate Carbon Metabolism: 99, 83
- Transport: 91, 74
- Nucleotide Salvage Pathway: 87, 57
- Glycerophospholipid metabolism: 84, 19
- Membrane Lipid Metabolism: 50, 39
- Transport, Outer Membrane Porin: 39, 1
- Transport, extracellular: 37, 25
- Arginine and proline metabolism: 35, 31
- Inorganic Ion Transport and Metabolism: 29, 19
- Glycolysis / Gluconeogenesis: 23, 33
- Purine and Pyrimidine Biosynthesis: 22, 24
- Reactions with no subsystem: 22, 15
- Methionine Metabolism: 21, 16
- Tyrosine, Tryptophan, and Phenylalanine Metabolism: 20, 20
- Oxidative Phosphorylation: 20, 39
- Valine, leucine, and isoleucine metabolism: 19, 22
- Aromatic Compounds Degradation, Toluene Pathway: 18, 12
- Citric Acid Cycle: 16, 23
- Folate Metabolism: 15, 12
- Carbohydrates and related molecules: 13, 5
- Threonine and Lysine Metabolism: 12, 14
- Pyruvate metabolism: 11, 20
- Cysteine Metabolism: 11, 18
- Histidine metabolism: 11, 12
- Aromatic Compound degradation: 11, 5
- Fatty Acid Metabolism: 11, 8
- Glycine and Serine Metabolism: 9, 13
- Pentose phosphate pathway: 9, 10
- Transport, Outer Membrane: 8, 1
- Aromatic Compounds Degradation, B Ketoadipate pathway: 8, 7
- Redox Metabolism: 8, 12
- Nitrogen metabolism: 8, 8
- Phosphate and sulfur: 8, 2
- Anaplerotic Reactions: 8, 10
- Murein Recycling: 7, 11
- Murein Biosynthesis: 7, 6
- Vitamins and Cofactor Biosynthesis: 6, 4
- Alanine and Aspartate Metabolism: 6, 11
- Lysine metabolism: 6, 6
- Amino acids and related molecules: 6, 4
- Glutamate metabolism: 6, 8
- Lipids: 5, 4
- Sulfur metabolism: 5, 4
- 4 hydroxyphenylacetate catabolism: 5, 3
- Fatty acid activation: 5, 10
- Central Metabolism: 5, 6
- TCA cycle: 4, 6
- Methylglyoxal Metabolism: 4, 7
- Putative Transporters: 4, 1
- Polyprenyl Metabolism: 4, 1
- Valine, leucine and isoleucine degradation: 4, 4
- Lipopolysaccharide Biosynthesis / Recycling: 4, 0
- 1 2 Propanediol Catabolism: 3, 1
- Butanoate metabolism: 3, 5
- Fatty Acid Degradation: 3, 10
- Propanoate metabolism: 3, 7
- Nucleotide Metabolism: 3, 3
- Amino Acid Metabolism: 3, 5
- Glycerolipid metabolism: 3, 4
- Glycine, serine and threonine metabolism: 3, 4
- Starch and sucrose metabolism: 3, 3
- Membrane bioenergetics: 3, 2
- Galactose metabolism: 3, 0
- Glyoxylate and dicarboxylate metabolism: 3, 4
- Fructose and mannose metabolism: 3, 3
- PHAs Metabolism: 2, 1
- Nucleotides and nucleic acids: 2, 4
- Purine synthesis: 2, 1
- Purine metabolism: 2, 2
- Alternate Carbon and Nitrogen source, Amines and Polyamines Metabolism: 2, 3
- Other Amino Acid Metabolism: 2, 4
- Pyrimidine metabolism: 2, 1
- Secondary transporters: 2, 0
- Riboflavin metabolism: 2, 4
- Photosynthesis: 2, 2
- Glucan Metabolism: 2, 2
- Glyoxylate Metabolism: 2, 2
- Glutathione metabolism: 2, 4
- Tyrosine metabolism: 2, 4
- Glycine, serine, alanine, and threonine metabolism: 2, 2
- Channel-type facilitator: 2, 5
- Laminarine Metabolism: 2, 2
- Sugar Metabolism: 2, 2
- NAD Metabolism: 2, 1
- Biomass and maintenance functions: 2, 3
- Gluconeogenesis: 2, 4
- Phenylalanine metabolism: 2, 1
- Respiration: 2, 2
- Cofactor Metabolism: 2, 2
- Xylan Metabolism: 2, 1
- Benzoate degradation: 1, 3
- Urea cycle and metabolism of amino groups: 1, 1
- Aminosugars metabolism: 1, 1
- Carbohydrate Metabolism: 1, 0
- Thiamine metabolism: 1, 0
- IMP Biosynthesis: 1, 2
- Ubiquinone Biosynthesis: 1, 1
- Urea cycle/amino group metabolism: 1, 1
- Cellulose Metabolism: 1, 0
- Folate biosynthesis: 1, 0
- UTP/CTP de novo Synthesis: 1, 1
- Methane metabolism: 1, 2
- Wood Ljungadhl Pathway: 1, 1
- One carbon pool by folate: 1, 1
- Membrane Metabolism: 1, 0
- Terpenoid backbone biosynthesis: 1, 1
- Citrate cycle (TCA cycle): 1, 1
- ICIT transport: 1, 1
- Inositol phosphate metabolism: 1, 2
- Inositol Metabolism: 1, 1
- Nicotinate and nicotinamide metabolism: 1, 1
- Other: 1, 0
- Nitrite metabolism: 1, 1
- Photorespiration/Glyoxylate Degredation: 1, 0
- CoA Biosynthesis: 1, 1
- Vitamin B6 metabolism: 1, 2
- Pyridoxine Metabolism: 1, 2
- Nucleotides: 1, 2
- Oxidoreduction of electron transfer metabolites: 1, 1
- Energy Metabolism: 1, 1
- Cofactor and Prosthetic Group Metabolism: 1, 4
- Tryptophan metabolism: 1, 2
- UREA CYCLE: 1, 3
- Transport, ABC system: 1, 5

Biomass reaction Biomass reaction: 0.000215957 10-Formyltetrahydrofolate + 0.497466 L-Alanine + 0.000215957 S-Adenosyl-L-methionine + 0.286451 L-Arginine + 0.233442 L-Asparagine + 0.233442 L-Aspartate + 52.4155 ATP + 0.00504062 Calcium + 0.00504062 Chloride + 0.000557809 Coenzyme A + 9.68419e-05 Co2+ + 0.129292 CTP + 0.000686609 Cu2+ + 0.0886878 L-Cysteine + 0.0253397 DATP + 0.0261638 DCTP + 0.0261638 DGTP + 0.0253397 DTTP + 0.000215957 Flavin adenine dinucleotide oxidized + 0.00650293 Fe2+ + 0.00756142 Fe3+ + 0.254849 L-Glutamine + 0.254849 L-Glutamate + 0.59329 Glycine + 0.208303 GTP + 47.0666 H2O + 0.0917461 L-Histidine + 0.281354 L-Isoleucine + 0.189029 Potassium + 0.436303 L-Leucine + 0.332324 L-Lysine + 0.148832 L-Methionine + 0.00840103 Magnesium + 0.000215957 5,10-Methylenetetrahydrofolate + 0.000669178 Mn2+ + 9.68419e-05 Menaquinol 8 + 0.00177318 Nicotinamide adenine dinucleotide + 0.000432883 Nicotinamide adenine dinucleotide phosphate + 0.179414 L-Phenylalanine + 0.214074 L-Proline + 0.000215957 Pyridoxal 5'-phosphate + 0.000215957 Riboflavin + 0.208977 L-Serine + 0.004201 Sulfate + 0.000215957 5,6,7,8-Tetrahydrofolate + 0.000215957 Thiamine diphosphate + 0.245675 L-Threonine + 0.0550478 L-Tryptophan + 0.133541 L-Tyrosine + 0.0968419 Undecaprenyl-diphospho-N-acetylmuramoyl-(N-acetylglucosamine)-L-ala-D-glu-meso-2,6-diaminopimeloyl-D-ala-D-ala + 0.139553 UTP + 0.409798 L-Valine + 0.000330231 Zinc => 52.2462 ADP + 52.2462 H+ + 52.242 Phosphate + 0.749462 Diphosphate